Thiamine metabolism in Shigella flexneri K 315
Subsystem of AGORA2 Shigella flexneri K 315, a genome-scale metabolic model of Shigella flexneri K 315, version 2.01. It holds 12 reactions and 13 genes.

1. 4-amino-5-hydroxymethyl-2-methylpyrimidine synthetase (AHMMPS)
   5-amino-1-(5-phospho-D-ribosyl)imidazole + H2O → 4-Amino-5-hydroxymethyl-2-methylpyrimidine + glycolaldehyde + 0.5 O2 + phosphate  (cytosol)
   Genes: BE26_RS19890

2. hydroxymethylpyrimidine kinase (ATP) (HMPK1), EC 2.7.1.49
   4-Amino-5-hydroxymethyl-2-methylpyrimidine + ATP → 4-Amino-2-methyl-5-phosphomethylpyrimidine + ADP + H+  (cytosol)
   Genes: BE26_RS06225

3. phosphomethylpyrimidine kinase (PMPK), EC 2.7.4.7
   4-Amino-2-methyl-5-phosphomethylpyrimidine + ATP → 2-Methyl-4-amino-5-hydroxymethylpyrimidine diphosphate + ADP  (cytosol)
   Genes: 766150.3.1195_18.peg

4. thiamine-phosphate diphosphorylase (TMPPP), EC 2.5.1.3
   2-Methyl-4-amino-5-hydroxymethylpyrimidine diphosphate + 4-Methyl-5-(2-phosphoethyl)-thiazole + H+ → Diphosphate + Thiamin monophosphate  (cytosol)
   Genes: BE26_RS19895

5. thiamine-phosphate kinase (TMPK), EC 2.7.4.16
   ATP + Thiamin monophosphate → ADP + Thiamine diphosphate  (cytosol)
   Genes: BE26_RS01695

6. Thiamine-phosphate diphosphorylase (TMPPP_1)
   2-Methyl-4-amino-5-hydroxymethylpyrimidine diphosphate + 4-Methyl-5-[2-(phosphonooxy)ethyl]-1,3-thiazole-2-carboxylate + 2 H+ ⇌ CO2 + Diphosphate + Thiamin monophosphate  (cytosol)
   Genes: 766150.3.3877_5.peg

7. 4-amino-2-methyl-5-phosphomethylpyrimidine synthetase (AMPMS3)
   5-amino-1-(5-phospho-D-ribosyl)imidazole + S-Adenosyl-L-methionine → 4-Amino-2-methyl-5-phosphomethylpyrimidine + carbon monoxide + 5-Deoxyadenosine + Formate + 2 H+ + L-methionine  (cytosol)
   Genes: 766150.3.3876_16.peg

8. hydroxyethylthiazole kinase (HETZK), EC 2.7.1.50
   4-Methyl-5-(2-hydroxyethyl)-thiazole + ATP → 4-Methyl-5-(2-phosphoethyl)-thiazole + ADP + H+  (cytosol)
   Genes: BE26_RS06220

9. tRNA uracil 4-sulfurtransferase (THII)
   Adenylyl-[ThiS protein] + S-sulfanylcysteine-[IscS protein] + NADPH ⇌ AMP + HS-[IscS protein] + NADP+ + Thiocarboxy-[ThiS protein]  (cytosol)
   Genes: 766150.3.328_21.peg

10. Thiazole synthase (DXYTST)
   1-deoxy-D-xylulose 5-phosphate + Iminoglycine + Thiocarboxy-[ThiS protein] ⇌ 2-[(2R,5Z)-2-Carboxy-4-methylthiazol-5(2H)-ylidene]ethyl phosphate + 2 H2O + H+ + [ThiS protein]  (cytosol)
   Genes: 766150.3.3882.peg

11. thiazole phosphate synthesis (THZPSN)
   ATP + L-cysteine + 1-deoxy-D-xylulose 5-phosphate + L-tyrosine → 4-Hydroxy-benzyl alcohol + 4-Methyl-5-(2-phosphoethyl)-thiazole + L-alanine + AMP + CO2 + H2O + H+ + Diphosphate  (cytosol)
   Genes: BE26_RS19910 and unknown genes and BE26_RS19905

12. thiamine kinase (TMK), EC 2.7.1.89
   ATP + Thiamin → ADP + H+ + Thiamin monophosphate  (cytosol)
   Genes: BE26_RS05850

Genes: BE26_RS19890, 766150.3.3876_16.peg, 766150.3.3882.peg, BE26_RS06220, BE26_RS06225, 766150.3.1195_18.peg, 766150.3.328_21.peg, BE26_RS19910, BE26_RS19905, BE26_RS05850, BE26_RS01695, BE26_RS19895, 766150.3.3877_5.peg